Nicotinate and nicotinamide metabolism in an organism or community that the file does not name
Subsystem of PS_utrecht_gapfilled_RCH2-D-Mannitol (NJPBioInfoProjects/bf768_final_project_psimiae_database), a genome-scale metabolic model of an organism or community that the file does not name. It holds 4 reactions.
The model file names no subsystems; reactions are grouped by the subsystem or pathway that their identifiers have in BiGG, VMH, KEGG or MetaCyc, so a group may be only a fragment of its pathway.

1. Nicotinate D-ribonucleotide:diphosphate phosphoribosyltransferase (rxn01265_c0), EC 2.4.2.11
   Niacin + PRPP => Nicotinate ribonucleotide + PPi  (cytosol)

2. Nicotinamide amidohydrolase (rxn00938_c0), EC 3.5.1.19, 3.5.1.4
   Niacin + NH3 => H2O + Nicotinamide  (cytosol)

3. NAD+ glycohydrolase (rxn00075_c0), EC 3.2.2.5, 3.2.2.6
   ADPribose + H+ + Nicotinamide => NAD + H2O  (cytosol)

4. glycerone phosphate:iminosuccinate alkyltransferase (cyclizing) (rxn02988_c0), EC 2.5.1.72
   Quinolinate + Phosphate + 2 H2O => Glycerone-phosphate + Iminoaspartate  (cytosol)